AGORA2 Leptotrichia hofstadii F0254: Fructose and mannose metabolism
Organism: Leptotrichia hofstadii F0254
8 reactions and 6 genes.
Reactions are grouped by the subsystem they have in other AGORA2 strains.

- D-Fructose 1-phosphate <-> Dihydroxyacetone phosphate + D-Glyceraldehyde in the cytoplasm. D-Fructose 1-Phosphate D-Glyceraldehyde-3-Phosphate-Lyase (EC 4.1.2.13), encoded by GCWU000323_RS07100.
- L-fucose <-> L-fuculose in the cytoplasm. L-fucose isomerase (EC 5.3.1.25), encoded by GCWU000323_RS05650.
- ATP + D-Mannose -> ADP + H+ + D-Mannose 6-phosphate in the cytoplasm. Hexokinase (D-Mannose:ATP) (EC 2.7.1.1, 2.7.1.7), no gene assigned.
- D-Mannose 6-phosphate <-> D-Fructose 6-phosphate in the cytoplasm. Mannose-6-Phosphate Isomerase (EC 5.3.1.8), encoded by GCWU000323_RS09340.
- D-Mannose 1-phosphate <-> D-Mannose 6-phosphate in the cytoplasm. Phosphomannomutase (EC 5.4.2.8), encoded by GCWU000323_RS09440.
- GDP + H+ + D-Mannose 1-phosphate -> GDP-alpha-D-mannose(2-) + phosphate in the cytoplasm. Mannose-1-Phosphate Guanylyltransferase (GDP) (EC 2.7.7.22), encoded by GCWU000323_RS04760.
- H2O + D-Turanose -> D-Fructose + D-glucose in the cytoplasm. D-Turanose degradation, no gene assigned.
- ATP + D-Fructose -> ADP + D-Fructose 6-phosphate + H+ in the cytoplasm. Hexokinase (D-Fructose:ATP) (EC 2.7.1.1, 2.7.1.4), encoded by GCWU000323_RS00440.